reduced_model_S4 (LewisLabUCSD/iCHO3K): PENTOSE PHOSPHATE PATHWAY
Organism: an organism or community that the file does not name
32 reactions and 30 genes.

reaction | equation | compartment | EC | gene rule | PMID
5-dehydro-D-gluconate reductase | nicotinamide adenine dinucleotide phosphate + d-gluconate <=> proton + nicotinamide adenine dinucleotide phosphate - reduced + 5-dehydro-d-gluconate | cytosol | 1.1.1, 1.1.1.69 | - | -
GapFill-R01738 | nicotinamide adenine dinucleotide + d-gluconate <=> proton + nicotinamide adenine dinucleotide - reduced + 5-dehydro-d-gluconate | cytosol | - | Akr1b1 or Akr1b8 | -
arabinose reductase | proton + nicotinamide adenine dinucleotide phosphate - reduced + l-arabinose => nicotinamide adenine dinucleotide phosphate + l arabinitol c5h12o5 | cytosol | 1.1.1.2, 1.1.1.21 | Akr1b8 or Akr1b1 or LOC100757262 or LOC100758120 | -
L-arabinitol 4-dehydrogenase | nicotinamide adenine dinucleotide + l arabinitol c5h12o5 <=> proton + nicotinamide adenine dinucleotide - reduced + l-xylulose | cytosol | 1.1.1.12 | - | -
xylulose reductase | proton + nicotinamide adenine dinucleotide phosphate - reduced + l-xylulose <=> nicotinamide adenine dinucleotide phosphate + xylitol c5h12o5 | cytosol | 1.1.1.10 | Dcxr | -
Xylitol:NADP+ Oxidoreductase | proton + nicotinamide adenine dinucleotide phosphate - reduced + aldehydo-d-xylose <=> nicotinamide adenine dinucleotide phosphate + xylitol c5h12o5 | cytosol | - | Akr1b1 or Akr1b8 or LOC100757262 or LOC100758120 | -
xylitol dehydrogenase (D-xyulose-forming) | nicotinamide adenine dinucleotide + xylitol c5h12o5 <=> proton + nicotinamide adenine dinucleotide - reduced + d-xylulose | cytosol | - | - | -
Gluconokinase | atp c10h12n5o13p3 [cytosol] + d-gluconate [cytosol] <=> proton [cytosol] + adp c10h12n5o10p2 [cytosol] + 6-phospho-d-gluconate [endoplasmic reticulum] | several | - | Idnk or LOC103158792 | -
phosphogluconate dehydrogenase, endoplasmic reticulum | 6-phospho-d-gluconate + nicotinamide adenine dinucleotide phosphate => co2 + nicotinamide adenine dinucleotide phosphate - reduced + d-ribulose 5-phosphate(2-) | endoplasmic reticulum | 1.1.1.351, 1.1.1.44 | Pgd | -
D-Ribose-5-phosphate ketol-isomerase Pentose phosphate pathway EC:5.3.1.6 | alpha-d-ribose 5-phosphate <=> d-ribulose 5-phosphate(2-) | endoplasmic reticulum | 5.3.1.6 | LOC100763768 or Rpia or LOC100774704 | -
glucose-6-phosphate dehydrogenase, endoplasmic reticulum | d-glucose 6-phosphate + nicotinamide adenine dinucleotide <=> proton + 6-phospho-d-glucono-1,5-lactone + nicotinamide adenine dinucleotide - reduced | endoplasmic reticulum | - | H6pd or G6pd | -
glucose 6-phosphate dehydrogenase, endoplasmic reticulum | d-glucose 6-phosphate + nicotinamide adenine dinucleotide phosphate <=> proton + 6-phospho-d-glucono-1,5-lactone + nicotinamide adenine dinucleotide phosphate - reduced | endoplasmic reticulum | - | H6pd or G6pd | -
6-phosphogluconolactonase, endoplasmic reticulum | h2o + 6-phospho-d-glucono-1,5-lactone => proton + 6-phospho-d-gluconate | endoplasmic reticulum | 3.1.1.31 | H6pd | -
Glucose 6-Phosphate Dehydrogenase | 3 nicotinamide adenine dinucleotide phosphate + 3 d-glucose 6-phosphate => 3 proton + 3 nicotinamide adenine dinucleotide phosphate - reduced + 3 6-phospho-d-glucono-1,5-lactone | cytosol | 1.1.1.363, 1.1.1.49 | G6pd | -
6-phosphogluconolactonase | h2o + 6-phospho-d-glucono-1,5-lactone => proton + 6-phospho-d-gluconate | cytosol | 3.1.1.31 | Pgls | -
GAUGE-R10221 | nicotinamide adenine dinucleotide + 6-phospho-d-gluconate <=> nicotinamide adenine dinucleotide - reduced + co2 + d-ribulose 5-phosphate(2-) | cytosol | - | Pgd | -
ribulose 5-phosphate 3-epimerase | d-ribulose 5-phosphate(2-) <=> d-xylulose 5-phosphate(2-) | cytosol | 5.1.3.1 | Rpe | -
transketolase | alpha-d-ribose 5-phosphate + d-xylulose 5-phosphate(2-) <=> glyceraldehyde 3-phosphate + sedoheptulose 7-phosphate | cytosol | 2.2.1.1 | Tktl1 or Tkt or Tktl2 | -
transaldolase | glyceraldehyde 3-phosphate + sedoheptulose 7-phosphate <=> d-fructose 6-phosphate + d-erythrose 4-phosphate | cytosol | 2.2.1.2 | Taldo1 or LOC100773203 | -
transketolase | d-xylulose 5-phosphate(2-) + d-erythrose 4-phosphate <=> d-fructose 6-phosphate + glyceraldehyde 3-phosphate | cytosol | 2.2.1.1 | Tktl1 or Tkt or Tktl2 | -
ribose-5-phosphate isomerase | alpha-d-ribose 5-phosphate <=> d-ribulose 5-phosphate(2-) | cytosol | 5.3.1.6 | LOC100763768 or Rpia or LOC100774704 | -
phosphogluconate dehydrogenase | nicotinamide adenine dinucleotide phosphate + 6-phospho-d-gluconate => co2 + nicotinamide adenine dinucleotide phosphate - reduced + d-ribulose 5-phosphate(2-) | cytosol | 1.1.1.351, 1.1.1.44 | Pgd | -
L-gulonate 3-dehydrogenase | nicotinamide adenine dinucleotide + l-gulonate <=> proton + nicotinamide adenine dinucleotide - reduced + 3-dehydro-l-gulonate | cytosol | 1.1.1.45 | Cryl1 | -
dehydro-L-gulonate decarboxylase | proton + 3-dehydro-l-gulonate => co2 + l-xylulose | cytosol | 4.1.1.34 | - | -
phosphopentomutase | alpha-d-ribose 1-phosphate <=> alpha-d-ribose 5-phosphate | cytosol | 5.4.2, 5.4.2.2, 5.4.2.7 | Pgm1 or Pgm2 | -
phosphoribosylpyrophosphate synthetase | atp c10h12n5o13p3 + alpha-d-ribose 5-phosphate <=> amp c10h12n5o7p + proton + 5-phospho-alpha-d-ribose 1-diphosphate | cytosol | 2.7.6.1 | Prps2 or LOC100759137 or Prps1 or LOC100762070 | -
2-Deoxy-D-ribose 1-phosphate 1,5-phosphomutase Pentose phosphate pathway EC:5.4.2.7 | 2-deoxy-d-ribose 1-phosphate <=> 2-deoxy-d-ribose 5-phosphate | cytosol | - | Pgm2 | -
deoxyribose-phosphate aldolase | 2-deoxy-d-ribose 5-phosphate => acetaldehyde + glyceraldehyde 3-phosphate | cytosol | 4.1.2.4 | Dera | -
Ribitol:NAD+ 2-oxidoreductase Pentose and glucuronate interconversions EC:1.1.1.56 | proton + nicotinamide adenine dinucleotide - reduced + d-ribose <=> nicotinamide adenine dinucleotide + ribitol | cytosol | 1.1.1.21 | - | -
GapFill-R01895 | nicotinamide adenine dinucleotide + ribitol <=> proton + nicotinamide adenine dinucleotide - reduced + d-ribulose | cytosol | - | Sord | -
D-ribulokinase | atp c10h12n5o13p3 + d-ribulose => proton + adp c10h12n5o10p2 + d-ribulose 5-phosphate(2-) | cytosol | - | Fggy | -
Gluconokinase | atp c10h12n5o13p3 + d-gluconate => proton + adp c10h12n5o10p2 + 6-phospho-d-gluconate | cytosol | - | Idnk or LOC103158792 | -